beta-Alanine metabolism in Pseudomonas rhizosphaerae
Subsystem of KBase model GCF_000761155.1, a genome-scale metabolic model of Pseudomonas rhizosphaerae. It holds 5 reactions and 14 genes.
The model file names no subsystems; reactions are grouped by the subsystem or pathway that their identifiers have in BiGG, VMH, KEGG or MetaCyc, so a group may be only a fragment of its pathway.

- NAD + CoA + 3-Oxopropanoate ⇌ NADH + CO2 + Acetyl-CoA in the cytosol. 3-Oxopropanoate:NAD+ oxidoreductase (decarboxylating, CoA-acetylating) (EC 1.2.1.18, 1.2.1.27), encoded by LT40_RS13230 and LT40_RS13180.
- L-Alanine + 3-Oxopropanoate ⇌ Pyruvate + beta-Alanine in the cytosol. L-Alanine:3-oxopropanoate aminotransferase (EC 2.6.1.18), encoded by LT40_RS13235 and LT40_RS17030.
- NADH + 2 H+ + beta-Alanine ⇌ H2O + NAD + 3-Aminopropanal in the cytosol. 3-aminopropanal:NAD+ oxidoreductase (EC 1.2.1.-, 1.2.1.19, 1.2.1.3), encoded by LT40_RS12025 and LT40_RS11605 and LT40_RS07025 and LT40_RS07140 and LT40_RS18735 and LT40_RS16565 and LT40_RS15225.
- ATP + beta-Alanine + Pantoate → PPi + AMP + 2 H+ + PAN in the cytosol. (R)-Pantoate:beta-alanine ligase (AMP-forming) (EC 6.3.2.1), encoded by LT40_RS12835.
- 3-Hydroxypropanoyl-CoA ⇌ H2O + Acrylyl-CoA in the cytosol. 3-Hydroxypropionyl-CoA hydro-lyase (EC 4.2.1.116, 4.2.1.17), encoded by LT40_RS07275 and LT40_RS09645.

Genes: LT40_RS13230, LT40_RS13180, LT40_RS13235, LT40_RS17030, LT40_RS07275, LT40_RS09645, LT40_RS12025, LT40_RS11605, LT40_RS07025, LT40_RS07140, LT40_RS18735, LT40_RS16565, LT40_RS15225, LT40_RS12835